One subsystem of AGORA2 Streptococcus australis ERR2221360, a genome-scale metabolic model of Streptococcus australis ERR2221360, version 2.01: 110 reactions and 110 genes.

- ATP + H2O => ADP + H+ + phosphate in the cytosol. Demand for ATP, Cytosolic, no gene assigned.
- => DNA replication in the cytosol. DNA replication, encoded by ERR2221360.contigs.RAST.CDS.1596 and ERR2221360.contigs.RAST.CDS.861 and ERR2221360.contigs.RAST.CDS.1741 and ERR2221360.contigs.RAST.CDS.1283 and ERR2221360.contigs.RAST.CDS.791 and ERR2221360.contigs.RAST.CDS.1754 and ERR2221360.contigs.RAST.CDS.1749 and ERR2221360.contigs.RAST.CDS.314 and ERR2221360.contigs.RAST.CDS.862 and ERR2221360.contigs.RAST.CDS.1353 and ERR2221360.contigs.RAST.CDS.1783 and ERR2221360.contigs.RAST.CDS.1098 and ERR2221360.contigs.RAST.CDS.1555 and unknown gene and ERR2221360.contigs.RAST.CDS.1329 and ERR2221360.contigs.RAST.CDS.1380 and ERR2221360.contigs.RAST.CDS.1560 and ERR2221360.contigs.RAST.CDS.1330 and unknown gene and ERR2221360.contigs.RAST.CDS.842 and ERR2221360.contigs.RAST.CDS.1565 and (ERR2221360.contigs.RAST.CDS.1692 or ERR2221360.contigs.RAST.CDS.1176) and ERR2221360.contigs.RAST.CDS.1482.
- => Protein biosynthesis in the cytosol. Protein biosynthesis, encoded by ERR2221360.contigs.RAST.CDS.373 and ERR2221360.contigs.RAST.CDS.431 and ERR2221360.contigs.RAST.CDS.7 and ERR2221360.contigs.RAST.CDS.315 and ERR2221360.contigs.RAST.CDS.775 and ERR2221360.contigs.RAST.CDS.433 and ERR2221360.contigs.RAST.CDS.434 and (ERR2221360.contigs.RAST.CDS.470 or ERR2221360.contigs.RAST.CDS.966) and ERR2221360.contigs.RAST.CDS.286 and ERR2221360.contigs.RAST.CDS.1663 and ERR2221360.contigs.RAST.CDS.615 and ERR2221360.contigs.RAST.CDS.418 and ERR2221360.contigs.RAST.CDS.1175 and ERR2221360.contigs.RAST.CDS.1505 and ERR2221360.contigs.RAST.CDS.340 and ERR2221360.contigs.RAST.CDS.287 and ERR2221360.contigs.RAST.CDS.408 and ERR2221360.contigs.RAST.CDS.923 and ERR2221360.contigs.RAST.CDS.565 and ERR2221360.contigs.RAST.CDS.430 and ERR2221360.contigs.RAST.CDS.1880 and ERR2221360.contigs.RAST.CDS.1209 and ERR2221360.contigs.RAST.CDS.1553 and ERR2221360.contigs.RAST.CDS.128 and ERR2221360.contigs.RAST.CDS.425 and ERR2221360.contigs.RAST.CDS.423 and ERR2221360.contigs.RAST.CDS.1697 and ERR2221360.contigs.RAST.CDS.200 and ERR2221360.contigs.RAST.CDS.427 and ERR2221360.contigs.RAST.CDS.471 and ERR2221360.contigs.RAST.CDS.411 and ERR2221360.contigs.RAST.CDS.851 and ERR2221360.contigs.RAST.CDS.429 and ERR2221360.contigs.RAST.CDS.1691 and ERR2221360.contigs.RAST.CDS.910 and ERR2221360.contigs.RAST.CDS.432 and ERR2221360.contigs.RAST.CDS.420 and ERR2221360.contigs.RAST.CDS.1661 and ERR2221360.contigs.RAST.CDS.816 and ERR2221360.contigs.RAST.CDS.1210 and ERR2221360.contigs.RAST.CDS.970 and unknown gene and ERR2221360.contigs.RAST.CDS.576 and ERR2221360.contigs.RAST.CDS.1034 and ERR2221360.contigs.RAST.CDS.424 and ERR2221360.contigs.RAST.CDS.452 and ERR2221360.contigs.RAST.CDS.417 and ERR2221360.contigs.RAST.CDS.1266 and ERR2221360.contigs.RAST.CDS.412 and ERR2221360.contigs.RAST.CDS.1177 and ERR2221360.contigs.RAST.CDS.586 and ERR2221360.contigs.RAST.CDS.1855 and ERR2221360.contigs.RAST.CDS.1208 and ERR2221360.contigs.RAST.CDS.1856 and ERR2221360.contigs.RAST.CDS.372 and ERR2221360.contigs.RAST.CDS.416 and ERR2221360.contigs.RAST.CDS.410 and ERR2221360.contigs.RAST.CDS.994 and ERR2221360.contigs.RAST.CDS.169 and ERR2221360.contigs.RAST.CDS.436 and ERR2221360.contigs.RAST.CDS.777 and ERR2221360.contigs.RAST.CDS.421 and ERR2221360.contigs.RAST.CDS.5 and ERR2221360.contigs.RAST.CDS.435 and ERR2221360.contigs.RAST.CDS.256 and ERR2221360.contigs.RAST.CDS.426 and ERR2221360.contigs.RAST.CDS.680 and ERR2221360.contigs.RAST.CDS.1395 and ERR2221360.contigs.RAST.CDS.422 and ERR2221360.contigs.RAST.CDS.1033 and ERR2221360.contigs.RAST.CDS.566 and ERR2221360.contigs.RAST.CDS.419 and ERR2221360.contigs.RAST.CDS.891 and ERR2221360.contigs.RAST.CDS.359 and ERR2221360.contigs.RAST.CDS.894 and ERR2221360.contigs.RAST.CDS.428 and ERR2221360.contigs.RAST.CDS.871.
- => RNA transcription in the cytosol. RNA transcription, encoded by ERR2221360.contigs.RAST.CDS.1556 and unknown gene and ERR2221360.contigs.RAST.CDS.204 and ERR2221360.contigs.RAST.CDS.409 and unknown gene and ERR2221360.contigs.RAST.CDS.843 and ERR2221360.contigs.RAST.CDS.1876 and ERR2221360.contigs.RAST.CDS.1868 and ERR2221360.contigs.RAST.CDS.355 and ERR2221360.contigs.RAST.CDS.274 and ERR2221360.contigs.RAST.CDS.846 and ERR2221360.contigs.RAST.CDS.847 and ERR2221360.contigs.RAST.CDS.202.
Boundary reactions, cytosol, leaves the system: 4-Hydroxy-benzyl alcohol; 5-deoxyribose; Hydroquinone; L-homocysteine; KDO(2)-lipid IV(A) with laurate; teichuronic acid (GlcA + GalNac, 45 repeating unit).
Boundary reactions, cytosol, both ways: 4,5-dihydroxy-2,3-pentanedione; Produced biomass; Peptidoglycan polymer (n-1 subunits).
Boundary reactions, extracellular space, both ways: meso-2,6-Diaminoheptanedioate; Acetate; Acetaldehyde; N-acetyl-D-glucosamine; L-alanyl-L-aspartate; L-alanyl-L-glutamine; L-alanyl-L-glutamate; L-alanylglycine; L-alanyl-L-histidine; L-alanyl-L-leucine; L-alanyl-L-threonine; L-arabinose; Arbutin; L-arginine; Biotin; calcium(2+); Cadmium; cellobiose; L-cysteinylglycine; Chloride; Carbon dioxide; Co2+; Cu2+; L-cysteine; Diacetyl; Ethanol; Fe2+; Fe3+; Folate; Formate; D-Fructose; galactitol; D-Glucosamine; D-glucose; L-glutamine; Glycyl-L-asparagine; Glycyl-L-aspartate; glycine betaine; Glycerol; Gly-Cys; Glycyl-L-glutamine; Glycyl-L-glutamate; Glycylleucine; Glycyl-L-methionine; Glycylphenylalanine; Glycylproline; Glycyl-L-tyrosine; proton; Water; Hg2+; L-histidine; L-isoleucine; potassium; L-lactate; Lactose; L-leucine; Maltose; Maltohexaose; maltotriose; D-Mannose; D-Methionine; L-methionine; L-methionyl-L-alanine; L-methionine-R-sulfoxide; L-Methionine Sulfoxide; magnesium; Mn2+; D-Mannitol; Menaquinone 7; Sodium; Ammonium; NMN; O2; Ornithine; Lead; L-phenylalanine; Protoheme; hydrogenphosphate; (R)-Pantothenate; L-proline; Putrescine; pullulan (n=1200 repeat units, alpha-1,4 and alph-1,6 bounds); Riboflavin; Salicin; D-glucitol; Siroheme; sulfate; Spermidine; Succinate; Sucrose; Thiamin; Trehalose; L-tyrosine; uracil; L-valine; Xanthine; Zinc.

Genes: ERR2221360.contigs.RAST.CDS.1596, ERR2221360.contigs.RAST.CDS.861, ERR2221360.contigs.RAST.CDS.1741, ERR2221360.contigs.RAST.CDS.1283, ERR2221360.contigs.RAST.CDS.791, ERR2221360.contigs.RAST.CDS.1754, ERR2221360.contigs.RAST.CDS.1749, ERR2221360.contigs.RAST.CDS.314, ERR2221360.contigs.RAST.CDS.862, ERR2221360.contigs.RAST.CDS.1353, ERR2221360.contigs.RAST.CDS.1783, ERR2221360.contigs.RAST.CDS.1098, ERR2221360.contigs.RAST.CDS.1555, ERR2221360.contigs.RAST.CDS.1329, ERR2221360.contigs.RAST.CDS.1380, ERR2221360.contigs.RAST.CDS.1560, ERR2221360.contigs.RAST.CDS.1330, ERR2221360.contigs.RAST.CDS.842, ERR2221360.contigs.RAST.CDS.1565, ERR2221360.contigs.RAST.CDS.1692, ERR2221360.contigs.RAST.CDS.1176, ERR2221360.contigs.RAST.CDS.1482, ERR2221360.contigs.RAST.CDS.373, ERR2221360.contigs.RAST.CDS.431, ERR2221360.contigs.RAST.CDS.7, ERR2221360.contigs.RAST.CDS.315, ERR2221360.contigs.RAST.CDS.775, ERR2221360.contigs.RAST.CDS.433, ERR2221360.contigs.RAST.CDS.434, ERR2221360.contigs.RAST.CDS.470, ERR2221360.contigs.RAST.CDS.966, ERR2221360.contigs.RAST.CDS.286, ERR2221360.contigs.RAST.CDS.1663, ERR2221360.contigs.RAST.CDS.615, ERR2221360.contigs.RAST.CDS.418, ERR2221360.contigs.RAST.CDS.1175, ERR2221360.contigs.RAST.CDS.1505, ERR2221360.contigs.RAST.CDS.340, ERR2221360.contigs.RAST.CDS.287, ERR2221360.contigs.RAST.CDS.408, ERR2221360.contigs.RAST.CDS.923, ERR2221360.contigs.RAST.CDS.565, ERR2221360.contigs.RAST.CDS.430, ERR2221360.contigs.RAST.CDS.1880, ERR2221360.contigs.RAST.CDS.1209, ERR2221360.contigs.RAST.CDS.1553, ERR2221360.contigs.RAST.CDS.128, ERR2221360.contigs.RAST.CDS.425, ERR2221360.contigs.RAST.CDS.423, ERR2221360.contigs.RAST.CDS.1697, ERR2221360.contigs.RAST.CDS.200, ERR2221360.contigs.RAST.CDS.427, ERR2221360.contigs.RAST.CDS.471, ERR2221360.contigs.RAST.CDS.411, ERR2221360.contigs.RAST.CDS.851, ERR2221360.contigs.RAST.CDS.429, ERR2221360.contigs.RAST.CDS.1691, ERR2221360.contigs.RAST.CDS.910, ERR2221360.contigs.RAST.CDS.432, ERR2221360.contigs.RAST.CDS.420, ERR2221360.contigs.RAST.CDS.1661, ERR2221360.contigs.RAST.CDS.816, ERR2221360.contigs.RAST.CDS.1210, ERR2221360.contigs.RAST.CDS.970, ERR2221360.contigs.RAST.CDS.576, ERR2221360.contigs.RAST.CDS.1034, ERR2221360.contigs.RAST.CDS.424, ERR2221360.contigs.RAST.CDS.452, ERR2221360.contigs.RAST.CDS.417, ERR2221360.contigs.RAST.CDS.1266, ERR2221360.contigs.RAST.CDS.412, ERR2221360.contigs.RAST.CDS.1177, ERR2221360.contigs.RAST.CDS.586, ERR2221360.contigs.RAST.CDS.1855, ERR2221360.contigs.RAST.CDS.1208, ERR2221360.contigs.RAST.CDS.1856, ERR2221360.contigs.RAST.CDS.372, ERR2221360.contigs.RAST.CDS.416, ERR2221360.contigs.RAST.CDS.410, ERR2221360.contigs.RAST.CDS.994, ERR2221360.contigs.RAST.CDS.169, ERR2221360.contigs.RAST.CDS.436, ERR2221360.contigs.RAST.CDS.777, ERR2221360.contigs.RAST.CDS.421, ERR2221360.contigs.RAST.CDS.5, ERR2221360.contigs.RAST.CDS.435, ERR2221360.contigs.RAST.CDS.256, ERR2221360.contigs.RAST.CDS.426, ERR2221360.contigs.RAST.CDS.680, ERR2221360.contigs.RAST.CDS.1395, ERR2221360.contigs.RAST.CDS.422, ERR2221360.contigs.RAST.CDS.1033, ERR2221360.contigs.RAST.CDS.566, ERR2221360.contigs.RAST.CDS.419, ERR2221360.contigs.RAST.CDS.891, ERR2221360.contigs.RAST.CDS.359, ERR2221360.contigs.RAST.CDS.894, ERR2221360.contigs.RAST.CDS.428, ERR2221360.contigs.RAST.CDS.871, ERR2221360.contigs.RAST.CDS.1556, ERR2221360.contigs.RAST.CDS.204, ERR2221360.contigs.RAST.CDS.409, ERR2221360.contigs.RAST.CDS.843, ERR2221360.contigs.RAST.CDS.1876, ERR2221360.contigs.RAST.CDS.1868, ERR2221360.contigs.RAST.CDS.355, ERR2221360.contigs.RAST.CDS.274, ERR2221360.contigs.RAST.CDS.846, ERR2221360.contigs.RAST.CDS.847, ERR2221360.contigs.RAST.CDS.202

Subsystem: Exchange/demand reaction